# Metabolic pathways - Escherichia albertii (part 5 of 9)
KEGG pathway eal01100
Organism: Escherichia albertii (Prokaryotes > Bacteria > Enterobacteria > Escherichia)
Projected from a reference pathway through KEGG orthologs, so not all of it need apply to this organism.
Only part of this genome's gene assignments is listed here.

Lipoic acid biosynthesis, plants and bacteria, octanoyl-ACP => dihydrolipoyl-E2/H (module M00881, complete in this genome)
2. [Lipoyl-carrier protein E2]-N6-octanoyl-L-lysine <=> Enzyme N6-(dihydrolipoyl)lysine. [Lipoyl-carrier protein E2]-N6-octanoyl-L-lysine + [Fe-S] cluster scaffold protein carrying a [4Fe-4S]2+ cluster + 2 S-Adenosyl-L-methionine + 2 Reduced [2Fe-2S] ferredoxin + 8 H+ <=> Enzyme N6-(dihydrolipoyl)lysine + [Fe-S] cluster scaffold protein + 2 Hydrogen sulfide + 4 Fe2+ + 2 L-Methionine + 2 5'-Deoxyadenosine + 2 Oxidized [2Fe-2S] ferredoxin (R12423, EC 2.8.1.8). Catalysed by lipoyl synthase: lipA (EAKF1_ch0834).
3. From the substrate of step 1: Octanoyl-[acp] <=> [Glycine cleavage system H]-N6-octanoyl-L-lysine. Octanoyl-[acp] + Glycine cleavage system H <=> [Glycine cleavage system H]-N6-octanoyl-L-lysine + Acyl-carrier protein (R12428, EC 2.3.1.181). Catalysed by lipoyl(octanoyl) transferase: lipB.
4. [Glycine cleavage system H]-N6-octanoyl-L-lysine <=> Dihydrolipoylprotein. [Glycine cleavage system H]-N6-octanoyl-L-lysine + [Fe-S] cluster scaffold protein carrying a [4Fe-4S]2+ cluster + 2 S-Adenosyl-L-methionine + 2 Reduced [2Fe-2S] ferredoxin + 8 H+ <=> Dihydrolipoylprotein + [Fe-S] cluster scaffold protein + 2 Hydrogen sulfide + 4 Fe2+ + 2 L-Methionine + 2 5'-Deoxyadenosine + 2 Oxidized [2Fe-2S] ferredoxin (R12424, EC 2.8.1.8). Catalysed by lipoyl synthase: lipA.

Thiamine salvage pathway, HMP/HET => TMP (module M00899, complete in this genome)
1. 5-(2-Hydroxyethyl)-4-methylthiazole <=> 4-Methyl-5-(2-phosphooxyethyl)thiazole. ATP + 5-(2-Hydroxyethyl)-4-methylthiazole <=> ADP + 4-Methyl-5-(2-phosphooxyethyl)thiazole (R04448, EC 2.7.1.50). Catalysed by hydroxyethylthiazole kinase: thiM (EAKF1_ch3914).
2. New starting compound: 4-Amino-5-hydroxymethyl-2-methylpyrimidine <=> 4-Amino-2-methyl-5-(phosphooxymethyl)pyrimidine. ATP + 4-Amino-5-hydroxymethyl-2-methylpyrimidine <=> ADP + 4-Amino-2-methyl-5-(phosphooxymethyl)pyrimidine (R03471, EC 2.7.1.49). Catalysed by hydroxymethylpyrimidine/phosphomethylpyrimidine kinase: thiD.
3. 4-Amino-2-methyl-5-(phosphooxymethyl)pyrimidine <=> 4-Amino-5-hydroxymethyl-2-methylpyrimidine diphosphate. Reaction R04509 (thiD), as in step 7 of module M00127.
4. 4-Amino-5-hydroxymethyl-2-methylpyrimidine diphosphate + 4-Methyl-5-(2-phosphooxyethyl)thiazole <=> Thiamin monophosphate. 4-Amino-5-hydroxymethyl-2-methylpyrimidine diphosphate + 4-Methyl-5-(2-phosphooxyethyl)thiazole <=> Diphosphate + Thiamin monophosphate (R03223, EC 2.5.1.3). Catalysed by thiamine-phosphate pyrophosphorylase: thiE.

dTDP-D-Fuc4NAc biosynthesis, Glc-1P => dTDP-D-Fuc4NAc (module M01025, complete in this genome)
1. D-Glucose 1-phosphate <=> dTDP-glucose. Reaction R02328 (rfbA1, EAKF1_ch3971), as in step 1 of module M00793.
2. dTDP-glucose <=> dTDP-4-oxo-6-deoxy-D-glucose. Reaction R06513 (rfbB2, EAKF1_ch3969), as in step 2 of module M00793.
3. dTDP-4-oxo-6-deoxy-D-glucose <=> dTDP-4-amino-4,6-dideoxy-D-galactose. dTDP-4-amino-4,6-dideoxy-D-galactose + 2-Oxoglutarate <=> dTDP-4-oxo-6-deoxy-D-glucose + L-Glutamate (R04438, EC 2.6.1.59). Catalysed by dTDP-4-amino-4,6-dideoxygalactose transaminase: wecE (EAKF1_ch2146c).
4. dTDP-4-amino-4,6-dideoxy-D-galactose <=> dTDP-4-acetamido-4,6-dideoxy-alpha-D-galactose. Acetyl-CoA + dTDP-4-amino-4,6-dideoxy-D-galactose <=> CoA + dTDP-4-acetamido-4,6-dideoxy-alpha-D-galactose (R10142, EC 2.3.1.210). Catalysed by dTDP-4-amino-4,6-dideoxy-D-galactose acyltransferase: wecD (EAKF1_ch2147c).

Serine biosynthesis, glycerate-3P => serine (module M00020, complete in this genome)
1. 3-Phospho-D-glycerate <=> 3-Phosphonooxypyruvate. 3-Phospho-D-glycerate + NAD+ <=> 3-Phosphonooxypyruvate + NADH + H+ (R01513, EC 1.1.1.95). Catalysed by D-3-phosphoglycerate dehydrogenase / 2-oxoglutarate reductase: serA (EAKF1_ch3082).
2. 3-Phosphonooxypyruvate <=> O-Phospho-L-serine. O-Phospho-L-serine + 2-Oxoglutarate <=> 3-Phosphonooxypyruvate + L-Glutamate (R04173, EC 2.6.1.52). Catalysed by phosphoserine aminotransferase: serC.
3. O-Phospho-L-serine <=> L-Serine. O-Phospho-L-serine + H2O <=> L-Serine + Orthophosphate (R00582, EC 3.1.3.3). Catalysed by phosphoserine phosphatase: serB (EAKF1_ch1437c).

Phenylalanine biosynthesis, chorismate => phenylpyruvate => phenylalanine (module M00024, complete in this genome)
1. Chorismate <=> Prephenate (R01715, EC 5.4.99.5). Catalysed by chorismate mutase / prephenate dehydratase: pheA (EAKF1_ch3397c); chorismate mutase / prephenate dehydrogenase: tyrA (EAKF1_ch3396).
2. Prephenate <=> Phenylpyruvate. Prephenate <=> Phenylpyruvate + H2O + CO2 (R01373, EC 4.2.1.51). Catalysed by chorismate mutase / prephenate dehydratase: pheA.
3. Phenylpyruvate <=> L-Phenylalanine. L-Phenylalanine + 2-Oxoglutarate <=> Phenylpyruvate + L-Glutamate (R00694, EC 2.6.1.1, 2.6.1.57, 2.6.1.9). Catalysed by aspartate aminotransferase: aspC (EAKF1_ch0529); histidinol-phosphate aminotransferase: hisC; aromatic-amino-acid transaminase: tyrB (EAKF1_ch1843c).

Tyrosine biosynthesis, chorismate => HPP => tyrosine (module M00025, complete in this genome)
1. Chorismate <=> Prephenate. Reaction R01715 (pheA, tyrA), as in step 1 of module M00024.
2. Prephenate <=> 3-(4-Hydroxyphenyl)pyruvate. Prephenate + NAD+ <=> 3-(4-Hydroxyphenyl)pyruvate + CO2 + NADH + H+ (R01728, EC 1.3.1.12). Catalysed by chorismate mutase / prephenate dehydrogenase: tyrA.
3. 3-(4-Hydroxyphenyl)pyruvate <=> L-Tyrosine. L-Tyrosine + 2-Oxoglutarate <=> 3-(4-Hydroxyphenyl)pyruvate + L-Glutamate (R00734, EC 2.6.1.1, 2.6.1.57, 2.6.1.9). Catalysed by aspartate aminotransferase: aspC; histidinol-phosphate aminotransferase: hisC; aromatic-amino-acid transaminase: tyrB.

Proline biosynthesis, glutamate => proline (module M00015, complete in this genome)
1. L-Glutamate <=> L-Glutamyl 5-phosphate. ATP + L-Glutamate <=> ADP + L-Glutamyl 5-phosphate (R00239, EC 2.7.2.11). Catalysed by glutamate 5-kinase: proB (EAKF1_ch1131c).
2. L-Glutamyl 5-phosphate <=> L-Glutamate 5-semialdehyde. L-Glutamate 5-semialdehyde + Orthophosphate + NADP+ <=> L-Glutamyl 5-phosphate + NADPH + H+ (R03313, EC 1.2.1.41). Catalysed by glutamate-5-semialdehyde dehydrogenase: proA (EAKF1_ch1130c).
3. L-Glutamate 5-semialdehyde <=> (S)-1-Pyrroline-5-carboxylate. L-Glutamate 5-semialdehyde <=> (S)-1-Pyrroline-5-carboxylate + H2O (R03314). Non-enzymatic.
4. (S)-1-Pyrroline-5-carboxylate <=> L-Proline. L-Proline + NADP+ <=> (S)-1-Pyrroline-5-carboxylate + NADPH + H+ (R01251, EC 1.5.1.2). Catalysed by pyrroline-5-carboxylate reductase: proC (EAKF1_ch1051).

Phosphatidylethanolamine (PE) biosynthesis, PA => PS => PE (module M00093, complete in this genome)
1. Phosphatidate <=> CDP-diacylglycerol. CTP + Phosphatidate <=> Diphosphate + CDP-diacylglycerol (R01799, EC 2.7.7.41). Catalysed by phosphatidate cytidylyltransferase: cdsA (EAKF1_ch1239c).
2. CDP-diacylglycerol <=> Phosphatidylserine. CDP-diacylglycerol + L-Serine <=> CMP + Phosphatidylserine (R01800, EC 2.7.8.8). Catalysed by CDP-diacylglycerol---serine O-phosphatidyltransferase: pssA (EAKF1_ch3407c).
3. Phosphatidylserine <=> Phosphatidylethanolamine. Phosphatidylserine <=> Phosphatidylethanolamine + CO2 (R02055, EC 4.1.1.65). Catalysed by phosphatidylserine decarboxylase: psd (EAKF1_ch1666).

Arginine biosynthesis, ornithine => arginine (module M00844, complete in this genome)
1. Carbamoyl phosphate + L-Ornithine <=> L-Citrulline. Carbamoyl phosphate + L-Ornithine <=> Orthophosphate + L-Citrulline (R01398, EC 2.1.3.3). Catalysed by ornithine carbamoyltransferase: argF (EAKF1_ch1574).
2. L-Citrulline + L-Aspartate <=> N-(L-Arginino)succinate. ATP + L-Citrulline + L-Aspartate <=> AMP + Diphosphate + N-(L-Arginino)succinate (R01954, EC 6.3.4.5). Catalysed by argininosuccinate synthase: argG (EAKF1_ch2765c).
3. N-(L-Arginino)succinate <=> L-Arginine + Fumarate. N-(L-Arginino)succinate <=> Fumarate + L-Arginine (R01086, EC 4.3.2.1). Catalysed by argininosuccinate lyase: argH (EAKF1_ch1953c).

GDP-Man biosynthesis, Fru-6P => GDP-Man (module M01000, complete in this genome)
1. D-Fructose 6-phosphate <=> D-Mannose 6-phosphate. D-Mannose 6-phosphate <=> D-Fructose 6-phosphate (R00772, EC 5.3.1.8). Catalysed by mannose-6-phosphate isomerase: manA (EAKF1_ch4438c).
2. D-Mannose 6-phosphate <=> D-Mannose 1-phosphate (R01818, EC 5.4.2.8). Catalysed by phosphomannomutase: cpsG (EAKF1_ch3976).
3. D-Mannose 1-phosphate <=> GDP-mannose. GTP + D-Mannose 1-phosphate <=> Diphosphate + GDP-mannose (R00885, EC 2.7.7.13). Catalysed by mannose-1-phosphate guanylyltransferase: cpsB (EAKF1_ch3975).

Cysteine biosynthesis, serine => cysteine (module M00021, complete in this genome)
1. L-Serine <=> O-Acetyl-L-serine. L-Serine + Acetyl-CoA <=> O-Acetyl-L-serine + CoA (R00586, EC 2.3.1.30). Catalysed by serine O-acetyltransferase: cysE (EAKF1_ch2334).
2. O-Acetyl-L-serine + Hydrogen sulfide <=> L-Cysteine. O-Acetyl-L-serine + Hydrogen sulfide <=> L-Cysteine + Acetate (R00897, EC 2.5.1.47). Catalysed by cysteine synthase: cysK (EAKF1_ch3588c).

C10-C20 isoprenoid biosynthesis, bacteria (module M00364, complete in this genome)
1. Dimethylallyl diphosphate + Isopentenyl diphosphate <=> Geranyl diphosphate. Dimethylallyl diphosphate + Isopentenyl diphosphate <=> Diphosphate + Geranyl diphosphate (R01658, EC 2.5.1.1). Catalysed by farnesyl diphosphate synthase: ispA (EAKF1_ch1017).
2. Geranyl diphosphate + Isopentenyl diphosphate <=> trans,trans-Farnesyl diphosphate. Geranyl diphosphate + Isopentenyl diphosphate <=> Diphosphate + trans,trans-Farnesyl diphosphate (R02003, EC 2.5.1.10). Catalysed by farnesyl diphosphate synthase: ispA.
3. trans,trans-Farnesyl diphosphate + Isopentenyl diphosphate <=> Geranylgeranyl diphosphate. Reaction R02061.

Glutathione biosynthesis, glutamate => glutathione (module M00118, complete in this genome)
1. L-Glutamate <=> gamma-L-Glutamyl-L-cysteine. ATP + L-Glutamate + L-Cysteine <=> ADP + Orthophosphate + gamma-L-Glutamyl-L-cysteine (R00894, EC 6.3.2.2). Catalysed by glutamate---cysteine ligase: gshA (EAKF1_ch3307).
2. gamma-L-Glutamyl-L-cysteine <=> Glutathione. ATP + gamma-L-Glutamyl-L-cysteine + Glycine <=> ADP + Orthophosphate + Glutathione (R00497, EC 6.3.2.3). Catalysed by glutathione synthase: gshB (EAKF1_ch3044c).

Phosphate acetyltransferase-acetate kinase pathway, acetyl-CoA => acetate (module M00579, complete in this genome)
1. Acetyl-CoA <=> Acetyl phosphate. Acetyl-CoA + Orthophosphate <=> CoA + Acetyl phosphate (R00230, EC 2.3.1.8). Catalysed by phosphotransacetylase: eutD (EAKF1_ch3549); phosphate acetyltransferase: pta (EAKF1_ch3682c).
2. Acetyl phosphate <=> Acetate. ATP + Acetate <=> ADP + Acetyl phosphate (R00315, EC 2.7.2.1). Catalysed by acetate kinase: ackA (EAKF1_ch3683c).

Glycogen degradation, glycogen => glucose-6P (module M00855, complete in this genome)
1. Starch <=> D-Glucose 1-phosphate. Starch + Orthophosphate <=> Amylose + D-Glucose 1-phosphate (R02111, EC 2.4.1.1). Catalysed by glycogen phosphorylase: glgP (EAKF1_ch2531), malP (EAKF1_ch2546); 4-alpha-glucanotransferase: malQ (EAKF1_ch2547); glycogen debranching enzyme: glgX (EAKF1_ch2528).
2. D-Glucose 1-phosphate <=> D-Glucose 6-phosphate (R08639, EC 5.4.2.2). Catalysed by phosphoglucomutase: pgm (EAKF1_ch0774c).

Proline degradation, proline => glutamate (module M00970, complete in this genome)
1. L-Proline <=> (S)-1-Pyrroline-5-carboxylate. L-Proline + Quinone <=> (S)-1-Pyrroline-5-carboxylate + Hydroquinone (R01253, EC 1.5.5.2). Catalysed by RHH-type transcriptional regulator, proline utilization regulon repressor / proline dehydrogenase / delta 1-pyrroline-5-carboxylate dehydrogenase: putA (EAKF1_ch0402).
2. (S)-1-Pyrroline-5-carboxylate <=> L-Glutamate 5-semialdehyde. L-Glutamate 5-semialdehyde <=> (S)-1-Pyrroline-5-carboxylate + H2O (R03314). Non-enzymatic.
3. L-Glutamate 5-semialdehyde <=> L-Glutamate. L-Glutamate 5-semialdehyde + NADP+ + H2O <=> L-Glutamate + NADPH + H+ (R13148, EC 1.2.1.88). Catalysed by RHH-type transcriptional regulator, proline utilization regulon repressor / proline dehydrogenase / delta 1-pyrroline-5-carboxylate dehydrogenase: putA.

GDP-L-Fuc biosynthesis, GDP-Man => GDP-L-Fuc (module M01016, complete in this genome)
1. GDP-mannose <=> GDP-4-dehydro-6-deoxy-D-mannose. GDP-mannose <=> GDP-4-dehydro-6-deoxy-D-mannose + H2O (R00888, EC 4.2.1.47). Catalysed by GDPmannose 4,6-dehydratase: gmd (EAKF1_ch3972).
2. GDP-4-dehydro-6-deoxy-D-mannose <=> GDP-L-fucose. GDP-L-fucose + NADP+ <=> GDP-4-dehydro-6-deoxy-D-mannose + NADPH + H+ (R05692, EC 1.1.1.271). Catalysed by GDP-L-fucose synthase: fcl (EAKF1_ch3973).

UDP-ManNAcA biosynthesis, UDP-GlcNAc => UDP-ManNAcA (module M01014, complete in this genome)
1. UDP-N-acetyl-alpha-D-glucosamine <=> UDP-N-acetyl-D-mannosamine (R00420, EC 5.1.3.14). Catalysed by UDP-N-acetylglucosamine 2-epimerase (non-hydrolysing): EAKF1_ch2151c.
2. UDP-N-acetyl-D-mannosamine <=> UDP-N-acetyl-D-mannosaminouronate. UDP-N-acetyl-D-mannosamine + 2 NAD+ + H2O <=> UDP-N-acetyl-D-mannosaminouronate + 2 NADH + 2 H+ (R03317, EC 1.1.1.336). Catalysed by UDP-N-acetyl-D-mannosaminuronic acid dehydrogenase: wecC (EAKF1_ch2150c).

Reductive pentose phosphate cycle (Calvin cycle) (module M00165, partly present)
1. CO2 + D-Ribulose 1,5-bisphosphate <=> 3-Phospho-D-glycerate. Reaction R00024.
2. 3-Phospho-D-glycerate <=> 3-Phospho-D-glyceroyl phosphate. Reaction R01512 (pgk), as in step 7 of module M00001.
3. 3-Phospho-D-glyceroyl phosphate <=> D-Glyceraldehyde 3-phosphate. Reaction R01061 (gapC, gapA), as in step 6 of module M00001.
4. D-Glyceraldehyde 3-phosphate <=> Glycerone phosphate. Reaction R01015 (tpiA), as in step 5 of module M00001.
5. D-Glyceraldehyde 3-phosphate + Glycerone phosphate <=> D-Fructose 1,6-bisphosphate. Reaction R01068 (fbaA, fbaB), as in step 4 of module M00001.
6. D-Fructose 1,6-bisphosphate <=> D-Fructose 6-phosphate. Reaction R00762 (glpX, glpX2, fbp), as in step 8 of module M00003.
7. D-Fructose 6-phosphate + D-Glyceraldehyde 3-phosphate <=> D-Erythrose 4-phosphate + D-Xylulose 5-phosphate. Reaction R01067 (tktA, tktB, EAKF1_ch3679, EAKF1_ch3680), as in step 8 of module M00004.
8. D-Erythrose 4-phosphate + Glycerone phosphate <=> Sedoheptulose 1,7-bisphosphate. Sedoheptulose 1,7-bisphosphate <=> Glycerone phosphate + D-Erythrose 4-phosphate (R01829, EC 4.1.2.13). Catalysed by fructose-bisphosphate aldolase, class II: fbaA; fructose-bisphosphate aldolase, class I: fbaB.
9. From the product of step 7: D-Erythrose 4-phosphate + D-Fructose 6-phosphate <=> Sedoheptulose 7-phosphate + D-Glyceraldehyde 3-phosphate. Reaction R08575 (tal2, tal1), as in step 7 of module M00004.
10. From the product of step 8: Sedoheptulose 1,7-bisphosphate <=> Sedoheptulose 7-phosphate. Reaction R01845.
11. Sedoheptulose 7-phosphate + D-Glyceraldehyde 3-phosphate <=> D-Ribose 5-phosphate + D-Xylulose 5-phosphate. Reaction R01641 (tktA, tktB, EAKF1_ch3679, EAKF1_ch3680), as in step 6 of module M00004.
12. D-Ribose 5-phosphate <=> D-Ribulose 5-phosphate. Reaction R01056 (rpiA, EAKF1_ch1790c), as in step 5 of module M00004.
13. From the product of step 11: D-Xylulose 5-phosphate <=> D-Ribulose 5-phosphate. Reaction R01529 (EAKF1_ch2584), as in step 4 of module M00004.
14. D-Ribulose 5-phosphate <=> D-Ribulose 1,5-bisphosphate. ATP + D-Ribulose 5-phosphate <=> ADP + D-Ribulose 1,5-bisphosphate (R01523, EC 2.7.1.19). Catalysed by phosphoribulokinase: EAKF1_ch2609c.

Reductive citrate cycle (Arnon-Buchanan cycle) (module M00173, partly present)
1. Acetyl-CoA <=> Pyruvate. Reaction R01196 (ydbK), as in the alternative to steps 1-3 of module M00307. Alternatively: Reaction R10866 (ydbK), as in the alternative to steps 1-3 of module M00307.
2. Pyruvate <=> Phosphoenolpyruvate. ATP + Pyruvate + H2O <=> AMP + Phosphoenolpyruvate + Orthophosphate (R00199, EC 2.7.9.2). Catalysed by pyruvate, water dikinase: ppsA (EAKF1_ch4349).
3. Phosphoenolpyruvate <=> Oxaloacetate. Orthophosphate + Oxaloacetate <=> H2O + Phosphoenolpyruvate + CO2 (R00345, EC 4.1.1.31). Catalysed by phosphoenolpyruvate carboxylase: ppc (EAKF1_ch1957).
4. Oxaloacetate <=> (S)-Malate. Reaction R00342 (mdh), as in step 10 of module M00009.
5. (S)-Malate <=> Fumarate. Reaction R01082 (EAKF1_ch4377, fumB, fumA, fumC, EAKF1_ch3064), as in step 9 of module M00009.
6. Fumarate <=> Succinate. Reaction R02164 (sdhA, sdhB, sdhC, sdhD, frdA, frdB, frdC, frdD), as in step 8 of module M00009.
7. Succinate <=> Succinyl-CoA. Reaction R00405 (sucD, EAKF1_ch1838c, sucC, EAKF1_ch1839c), as in step 7 of module M00009.
8. Succinyl-CoA <=> 2-Oxoglutarate. Reaction R01197.
9. 2-Oxoglutarate <=> Isocitrate. Reaction R00267 (icd), as in step 3 of module M00009.
10. Isocitrate <=> cis-Aconitate. Reaction R01900 (acnA, acnB), as in step 2 of module M00009.
11. cis-Aconitate <=> Citrate. Reaction R01325 (acnA, acnB), as in step 2 of module M00009.
12. Citrate <=> (3S)-Citryl-CoA. Reaction R01322.
13. (3S)-Citryl-CoA <=> Oxaloacetate + Acetyl-CoA. Reaction R00354.

Cobalamin biosynthesis, cobyrinate a,c-diamide => cobalamin (module M00122, partly present)
1. Cob(II)yrinate a,c diamide <=> Adenosyl cobyrinate a,c diamide. 2 ATP + 2 Cob(II)yrinate a,c diamide + [Reduced NADPH---hemoprotein reductase] <=> 2 Triphosphate + 2 Adenosyl cobyrinate a,c diamide + [Oxidized NADPH---hemoprotein reductase] (R12184, EC 2.5.1.17). Catalysed by cob(I)alamin adenosyltransferase: btuR (EAKF1_ch0164).
2. Adenosyl cobyrinate a,c diamide <=> Adenosyl cobyrinate hexaamide. Reaction R05225.
3. Adenosyl cobyrinate hexaamide <=> Adenosyl cobinamide. Reaction R07302.
4. Adenosyl cobinamide <=> Adenosyl cobinamide phosphate. Adenosyl cobinamide + ATP <=> Adenosyl cobinamide phosphate + ADP (R05221, EC 2.7.1.156). Catalysed by adenosylcobinamide kinase / adenosylcobinamide-phosphate guanylyltransferase: EAKF1_ch4325. Alternatively: Adenosyl cobinamide + GTP <=> Adenosyl cobinamide phosphate + GDP (R06558, EC 2.7.1.156). Catalysed by adenosylcobinamide kinase / adenosylcobinamide-phosphate guanylyltransferase: EAKF1_ch4325.
5. Adenosyl cobinamide phosphate <=> Adenosine-GDP-cobinamide. Adenosyl cobinamide phosphate + GTP <=> Adenosine-GDP-cobinamide + Diphosphate (R05222, EC 2.7.7.62). Catalysed by adenosylcobinamide kinase / adenosylcobinamide-phosphate guanylyltransferase: EAKF1_ch4325.
6. New starting compound: Dimethylbenzimidazole <=> N1-(5-Phospho-alpha-D-ribosyl)-5,6-dimethylbenzimidazole. Nicotinate D-ribonucleotide + Dimethylbenzimidazole <=> Nicotinate + N1-(5-Phospho-alpha-D-ribosyl)-5,6-dimethylbenzimidazole + H+ (R04148, EC 2.4.2.21). Catalysed by nicotinate-nucleotide--dimethylbenzimidazole phosphoribosyltransferase: cobT (EAKF1_ch4326).
7. N1-(5-Phospho-alpha-D-ribosyl)-5,6-dimethylbenzimidazole <=> alpha-Ribazole. N1-(5-Phospho-alpha-D-ribosyl)-5,6-dimethylbenzimidazole + H2O <=> alpha-Ribazole + Orthophosphate (R04594, EC 3.1.3.73). Catalysed by alpha-ribazole phosphatase: cobC (EAKF1_ch0822).
8. Adenosine-GDP-cobinamide + alpha-Ribazole <=> Cobamide coenzyme. Cobamide coenzyme + GMP <=> Adenosine-GDP-cobinamide + alpha-Ribazole (R05223, EC 2.7.8.26). Catalysed by adenosylcobinamide-GDP ribazoletransferase: cobS (EAKF1_ch4025).

Adenine ribonucleotide degradation, AMP => Urate (module M00958, partly present)
1. AMP <=> IMP. Reaction R00181.
2. IMP <=> Inosine. IMP + H2O <=> Inosine + Orthophosphate (R01126, EC 3.1.3.5). Catalysed by 5'-nucleotidase: nagD (EAKF1_ch0788); 5'/3'-nucleotidase: surE (EAKF1_ch3249); 5'-nucleotidase / UDP-sugar diphosphatase: EAKF1_ch0951c.
3. From the substrate of step 1: AMP <=> Adenosine. AMP + H2O <=> Adenosine + Orthophosphate (R00183, EC 3.1.3.5). Catalysed by 5'-nucleotidase: nagD; 5'/3'-nucleotidase: surE; 5'-nucleotidase / UDP-sugar diphosphatase: EAKF1_ch0951c.
4. Adenosine <=> Inosine. Adenosine + H2O <=> Inosine + Ammonia (R01560, EC 3.5.4.4). Catalysed by adenosine deaminase: add (EAKF1_ch4429c); purine-nucleoside/S-methyl-5'-thioadenosine phosphorylase / adenosine deaminase: EAKF1_ch3401.
5. Inosine <=> Hypoxanthine. Inosine + Orthophosphate <=> Hypoxanthine + alpha-D-Ribose 1-phosphate (R01863, EC 2.4.2.1). Catalysed by purine-nucleoside phosphorylase: EAKF1_ch3597; purine-nucleoside phosphorylase: deoD (EAKF1_ch1441c); purine-nucleoside/S-methyl-5'-thioadenosine phosphorylase / adenosine deaminase: EAKF1_ch3401; purine/pyrimidine-nucleoside phosphorylase: EAKF1_ch1047c.
6. Hypoxanthine <=> Xanthine. Hypoxanthine + NAD+ + H2O <=> Xanthine + NADH + H+ (R01768, EC 1.17.1.4). Catalysed by xanthine dehydrogenase FAD-binding subunit: xdhB (EAKF1_ch3140c); xanthine dehydrogenase iron-sulfur-binding subunit: xdhC (EAKF1_ch3139c).
7. Xanthine <=> Urate. Xanthine + NAD+ + H2O <=> Urate + NADH + H+ (R02103, EC 1.17.1.4). Catalysed by xanthine dehydrogenase FAD-binding subunit: xdhB; xanthine dehydrogenase iron-sulfur-binding subunit: xdhC.

Pyrimidine degradation, uracil => beta-alanine, thymine => 3-aminoisobutanoate (module M00046, partly present)
1. Uracil <=> 5,6-Dihydrouracil. 5,6-Dihydrouracil + NAD+ <=> Uracil + NADH + H+ (R00977, EC 1.3.1.1). Catalysed by dihydropyrimidine dehydrogenase (NAD+) subunit PreT: EAKF1_ch3846c; dihydropyrimidine dehydrogenase (NAD+) subunit PreA: EAKF1_ch3845c.
2. 5,6-Dihydrouracil <=> 3-Ureidopropionate. 5,6-Dihydrouracil + H2O <=> 3-Ureidopropionate (R02269, EC 3.5.2.2). Catalysed by dihydropyrimidinase: hyuA (EAKF1_ch3133c).
3. 3-Ureidopropionate <=> beta-Alanine. Reaction R00905.
4. New starting compound: Thymine <=> (R)-5,6-Dihydrothymine. (R)-5,6-Dihydrothymine + NAD+ <=> Thymine + NADH + H+ (R11026, EC 1.3.1.1). Catalysed by dihydropyrimidine dehydrogenase (NAD+) subunit PreT: EAKF1_ch3846c; dihydropyrimidine dehydrogenase (NAD+) subunit PreA: EAKF1_ch3845c.
5. (R)-5,6-Dihydrothymine <=> (R)-3-Ureidoisobutyrate. (R)-5,6-Dihydrothymine + H2O <=> (R)-3-Ureidoisobutyrate (R03055, EC 3.5.2.2). Catalysed by dihydropyrimidinase: hyuA.
6. (R)-3-Ureidoisobutyrate <=> (R)-3-Amino-2-methylpropanoate. Reaction R04666.

Guanine ribonucleotide degradation, GMP => Urate (module M00959, partly present)
1. GMP <=> Guanosine. GMP + H2O <=> Guanosine + Orthophosphate (R01227, EC 3.1.3.5). Catalysed by 5'-nucleotidase: nagD; 5'/3'-nucleotidase: surE; 5'-nucleotidase / UDP-sugar diphosphatase: EAKF1_ch0951c.
2. Guanosine <=> Guanine. Guanosine + Orthophosphate <=> Guanine + alpha-D-Ribose 1-phosphate (R02147, EC 2.4.2.1). Catalysed by purine-nucleoside phosphorylase: EAKF1_ch3597; purine-nucleoside phosphorylase: deoD; purine-nucleoside/S-methyl-5'-thioadenosine phosphorylase / adenosine deaminase: EAKF1_ch3401; purine/pyrimidine-nucleoside phosphorylase: EAKF1_ch1047c.
3. Guanine <=> Xanthine. Guanine + H2O <=> Xanthine + Ammonia (R01676, EC 3.5.4.3). Catalysed by guanine deaminase: guaD (EAKF1_ch3123c).
4. Xanthine <=> Urate. Reaction R02103 (xdhB, xdhC), as in step 7 of module M00958.

C1-unit interconversion, prokaryotes (module M00140, partly present)
1. Tetrahydrofolate <=> 5,10-Methylenetetrahydrofolate. 5,10-Methylenetetrahydrofolate + Glycine + H2O <=> Tetrahydrofolate + L-Serine (R00945, EC 2.1.2.1). Catalysed by glycine hydroxymethyltransferase: glyA (EAKF1_ch3453).
2. 5,10-Methylenetetrahydrofolate <=> 5,10-Methenyltetrahydrofolate. 5,10-Methylenetetrahydrofolate + NADP+ <=> 5,10-Methenyltetrahydrofolate + NADPH (R01220, EC 1.5.1.5). Catalysed by methylenetetrahydrofolate dehydrogenase (NADP+) / methenyltetrahydrofolate cyclohydrolase: folD (EAKF1_ch0924).
3. 5,10-Methenyltetrahydrofolate <=> 10-Formyltetrahydrofolate. 5,10-Methenyltetrahydrofolate + H2O <=> 10-Formyltetrahydrofolate + H+ (R01655, EC 3.5.4.9). Catalysed by methylenetetrahydrofolate dehydrogenase (NADP+) / methenyltetrahydrofolate cyclohydrolase: folD.
4. 10-Formyltetrahydrofolate <=> Tetrahydrofolate. Reaction R00943.

Isoleucine biosynthesis, pyruvate => 2-oxobutanoate (module M00535, partly present)
1. Pyruvate <=> (R)-2-Methylmalate. Reaction R07399.
2. (R)-2-Methylmalate <=> 2-Methylmaleate. (R)-2-Methylmalate <=> 2-Methylmaleate + H2O (R03896, EC 4.2.1.35). Catalysed by 3-isopropylmalate/(R)-2-methylmalate dehydratase large subunit: leuC; 3-isopropylmalate/(R)-2-methylmalate dehydratase small subunit: leuD.
3. 2-Methylmaleate <=> D-erythro-3-Methylmalate. 2-Methylmaleate + H2O <=> D-erythro-3-Methylmalate (R03898, EC 4.2.1.35). Catalysed by 3-isopropylmalate/(R)-2-methylmalate dehydratase large subunit: leuC; 3-isopropylmalate/(R)-2-methylmalate dehydratase small subunit: leuD.
4. D-erythro-3-Methylmalate <=> 2-Oxobutanoate. 2-Oxobutanoate + CO2 + NADH + H+ <=> D-erythro-3-Methylmalate + NAD+ (R00994, EC 1.1.1.85). Catalysed by 3-isopropylmalate dehydrogenase: leuB.

Cysteine biosynthesis, methionine => cysteine (module M00609, partly present)
1. L-Methionine <=> S-Adenosyl-L-methionine. Orthophosphate + Diphosphate + S-Adenosyl-L-methionine <=> ATP + L-Methionine + H2O (R00177, EC 2.5.1.6). Catalysed by S-adenosylmethionine synthetase: metK (EAKF1_ch3050c).
2. S-Adenosyl-L-methionine <=> S-Adenosyl-L-homocysteine. Reaction R10404.
3. S-Adenosyl-L-homocysteine <=> S-Ribosyl-L-homocysteine. S-Adenosyl-L-homocysteine + H2O <=> S-Ribosyl-L-homocysteine + Adenine (R00194, EC 3.2.2.9). Catalysed by adenosylhomocysteine nucleosidase: mtnN (EAKF1_ch1254).
4. S-Ribosyl-L-homocysteine <=> L-Homocysteine. S-Ribosyl-L-homocysteine <=> (S)-4,5-Dihydroxypentane-2,3-dione + L-Homocysteine (R01291, EC 4.4.1.21). Catalysed by S-ribosylhomocysteine lyase: luxS (EAKF1_ch3308).
5. L-Homocysteine <=> L-Cystathionine. Reaction R10305.
6. L-Cystathionine <=> L-Cysteine. Reaction R01001.

GDP-DDmanHep biosynthesis, sedoheptulose-7P => GDP-DDmanHep (module M01028, partly present)
1. Sedoheptulose 7-phosphate <=> D-glycero-alpha-D-manno-Heptose 7-phosphate (R09769, EC 5.3.1.28). Catalysed by D-sedoheptulose 7-phosphate isomerase: gmhA.
2. D-glycero-alpha-D-manno-Heptose 7-phosphate <=> D-glycero-alpha-D-manno-Heptose 1,7-bisphosphate. Reaction R09770.
3. D-glycero-alpha-D-manno-Heptose 1,7-bisphosphate <=> D-glycero-alpha-D-manno-Heptose 1-phosphate. D-glycero-alpha-D-manno-Heptose 1,7-bisphosphate + H2O <=> D-glycero-alpha-D-manno-Heptose 1-phosphate + Orthophosphate (R09771, EC 3.1.3.83). Catalysed by D-glycero-D-manno-heptose 1,7-bisphosphate phosphatase: EAKF1_ch1215c.
4. D-glycero-alpha-D-manno-Heptose 1-phosphate <=> GDP-D-glycero-alpha-D-manno-heptose. Reaction R09772.

Further reactions
  3-Oxopropanoate <=> 3-Hydroxypropanoate. 3-Hydroxypropanoate + NADP+ <=> 3-Oxopropanoate + NADPH + H+ (R09289, EC 1.1.1.-). Catalysed by 3-hydroxy acid dehydrogenase / malonic semialdehyde reductase: EAKF1_ch4499c.
  3-Hydroxypropionyl-CoA <=> Propenoyl-CoA. 3-Hydroxypropionyl-CoA <=> Propenoyl-CoA + H2O (R03045, EC 4.2.1.17). Catalysed by 3-hydroxyacyl-CoA dehydrogenase / enoyl-CoA hydratase / 3-hydroxybutyryl-CoA epimerase: fadJ; 3-hydroxyacyl-CoA dehydrogenase / enoyl-CoA hydratase / 3-hydroxybutyryl-CoA epimerase / enoyl-CoA isomerase: fadB.
  (R)-Methylmalonyl-CoA <=> Succinyl-CoA (R00833, EC 5.4.99.2). Catalysed by methylmalonyl-CoA mutase: scpA (EAKF1_ch3078c).
  2-Hydroxymuconate <=> gamma-Oxalocrotonate (R03966, EC 5.3.2.6). Catalysed by 4-oxalocrotonate tautomerase: EAKF1_ch0040c.
  Acetaldehyde <=> Acetyl-CoA. Acetaldehyde + CoA + NAD+ <=> Acetyl-CoA + NADH + H+ (R00228, EC 1.2.1.10). Catalysed by aldehyde dehydrogenase: eutE (EAKF1_ch3552); acetaldehyde dehydrogenase / alcohol dehydrogenase: adhE (EAKF1_ch0196).
  2-Hydroxy-5-methyl-cis,cis-muconate <=> 2-Oxo-5-methyl-cis-muconate (R05389, EC 5.3.2.6). Catalysed by 4-oxalocrotonate tautomerase: EAKF1_ch0040c.
  3-Oxo-OPC8-CoA <=> OPC6-CoA. OPC6-CoA + Acetyl-CoA <=> CoA + 3-Oxo-OPC8-CoA (R07891, EC 2.3.1.16). Catalysed by acetyl-CoA acyltransferase: fadA, fadI.
  3-Oxo-OPC6-CoA <=> OPC4-CoA. OPC4-CoA + Acetyl-CoA <=> CoA + 3-Oxo-OPC6-CoA (R07895, EC 2.3.1.16). Catalysed by acetyl-CoA acyltransferase: fadA, fadI.
  3-Oxo-OPC4-CoA <=> (+)-7-Isojasmonic acid CoA. (+)-7-Isojasmonic acid CoA + Acetyl-CoA <=> CoA + 3-Oxo-OPC4-CoA (R07899, EC 2.3.1.16). Catalysed by acetyl-CoA acyltransferase: fadA, fadI.
  2-Oxoglutarate <=> L-Glutamate. L-Glutamate + NADP+ + H2O <=> 2-Oxoglutarate + Ammonia + NADPH + H+ (R00248, EC 1.4.1.13, 1.4.1.4). Catalysed by glutamate dehydrogenase (NADP+): gdhA (EAKF1_ch4284c); glutamate synthase (NADPH) large chain: gltB (EAKF1_ch2727c); glutamate synthase (NADPH) small chain: gltD (EAKF1_ch2726c).
  5'-Methylthioadenosine <=> 5-Methylthio-D-ribose. 5'-Methylthioadenosine + H2O <=> Adenine + 5-Methylthio-D-ribose (R01401, EC 3.2.2.9). Catalysed by adenosylhomocysteine nucleosidase: mtnN.
  5'-Methylthioadenosine <=> S-Methyl-5-thio-D-ribose 1-phosphate. 5'-Methylthioadenosine + Orthophosphate <=> Adenine + S-Methyl-5-thio-D-ribose 1-phosphate (R01402, EC 2.4.2.28). Catalysed by purine-nucleoside/S-methyl-5'-thioadenosine phosphorylase / adenosine deaminase: EAKF1_ch3401.
  4-Methylthio-2-oxobutanoic acid <=> L-Methionine. 4-Methylthio-2-oxobutanoic acid + L-Glutamate <=> L-Methionine + 2-Oxoglutarate (R07396, EC 2.6.1.57). Catalysed by aromatic-amino-acid transaminase: tyrB.
  trans-Anhydromevalonate 5-phosphate <=> Isopentenyl phosphate. trans-Anhydromevalonate 5-phosphate <=> Isopentenyl phosphate + CO2 (R12895, EC 4.1.1.126). Catalysed by flavin prenyltransferase: kpdB, ubiX.
  L-Lysine <=> D-Lysine (R00460, EC 5.1.1.10). Catalysed by amino-acid racemase: EAKF1_ch3176.
  2-Oxoadipate <=> (R)-2-Hydroxyglutarate. 2-Oxoadipate + Oxygen <=> (R)-2-Hydroxyglutarate + CO2 (R13011, EC 1.13.11.93). Catalysed by 2-oxoadipate dioxygenase/decarboxylase: EAKF1_ch0067c.
  Hydroxypyruvate <=> D-Glycerate. D-Glycerate + NAD+ <=> Hydroxypyruvate + NADH + H+ (R01388, EC 1.1.1.81). Catalysed by glyoxylate/hydroxypyruvate/2-ketogluconate reductase: tkrA (EAKF1_ch2388c); glyoxylate/hydroxypyruvate reductase: EAKF1_ch0394c.
  D-Glycerate <=> 2-Phospho-D-glycerate. D-Glycerate + ATP <=> 2-Phospho-D-glycerate + ADP (R08572, EC 2.7.1.165). Catalysed by glycerate 2-kinase: EAKF1_ch2813.
  2-Phosphoglycolate <=> Glycolate. 2-Phosphoglycolate + H2O <=> Glycolate + Orthophosphate (R01334, EC 3.1.3.18). Catalysed by phosphoglycolate phosphatase: gph (EAKF1_ch2585).
